# Fatty acid metabolism - Mycobacterium spongiae
KEGG pathway mspg01212
Organism: Mycobacterium spongiae (Prokaryotes > Bacteria > Actinomycetota > Mycobacterium)
Genes are placed on KEGG's reference pathway by orthology. The organism may not use every step.
Class: Pathway map

## Fatty acid biosynthesis, elongation (module M00083, complete in this genome)
(1) Acetyl-[acyl-carrier protein] + Malonyl-[acyl-carrier protein] => Acetoacetyl-[acp]. Acetyl-[acyl-carrier protein] + Malonyl-[acyl-carrier protein] <=> Acetoacetyl-[acp] + CO2 + Acyl-carrier protein (R04355, EC 2.3.1.-). Catalysed by fatty acid synthase, bacteria type: F6B93_15935.
(2) Acetoacetyl-[acp] => (3R)-3-Hydroxybutanoyl-[acyl-carrier protein]. (3R)-3-Hydroxybutanoyl-[acyl-carrier protein] + NADP+ <=> Acetoacetyl-[acp] + NADPH + H+ (R04533, EC 1.1.1.100, 2.3.1.-). Catalysed by 3-oxoacyl-[acyl-carrier protein] reductase: F6B93_01920, F6B93_12870, fabG (F6B93_16140); fatty acid synthase, bacteria type: F6B93_15935.
(3) (3R)-3-Hydroxybutanoyl-[acyl-carrier protein] => But-2-enoyl-[acyl-carrier protein]. (3R)-3-Hydroxybutanoyl-[acyl-carrier protein] <=> But-2-enoyl-[acyl-carrier protein] + H2O (R04428, EC 2.3.1.-). Catalysed by fatty acid synthase, bacteria type: F6B93_15935.
(4) But-2-enoyl-[acyl-carrier protein] => Butyryl-[acp]. Butyryl-[acp] + NAD+ <=> But-2-enoyl-[acyl-carrier protein] + NADH + H+ (R04429, EC 2.3.1.-). Catalysed by fatty acid synthase, bacteria type: F6B93_15935.
(5) Butyryl-[acp] + Malonyl-[acyl-carrier protein] => 3-Oxohexanoyl-[acp]. Butyryl-[acp] + Malonyl-[acyl-carrier protein] <=> 3-Oxohexanoyl-[acp] + CO2 + Acyl-carrier protein (R04952, EC 2.3.1.-). Catalysed by fatty acid synthase, bacteria type: F6B93_15935.
(6) 3-Oxohexanoyl-[acp] => (3R)-3-Hydroxyhexanoyl-[acyl-carrier protein]. (3R)-3-Hydroxyhexanoyl-[acyl-carrier protein] + NADP+ <=> 3-Oxohexanoyl-[acp] + NADPH + H+ (R04953, EC 1.1.1.100, 2.3.1.-). Catalysed by 3-oxoacyl-[acyl-carrier protein] reductase: F6B93_01920, F6B93_12870, fabG; fatty acid synthase, bacteria type: F6B93_15935.
(7) (3R)-3-Hydroxyhexanoyl-[acyl-carrier protein] => trans-Hex-2-enoyl-[acp]. (3R)-3-Hydroxyhexanoyl-[acyl-carrier protein] <=> trans-Hex-2-enoyl-[acp] + H2O (R04954, EC 2.3.1.-). Catalysed by fatty acid synthase, bacteria type: F6B93_15935.
(8) trans-Hex-2-enoyl-[acp] => Hexanoyl-[acp]. Hexanoyl-[acp] + NAD+ <=> trans-Hex-2-enoyl-[acp] + NADH + H+ (R04955, EC 2.3.1.-). Catalysed by fatty acid synthase, bacteria type: F6B93_15935.
(9) Hexanoyl-[acp] + Malonyl-[acyl-carrier protein] => 3-Oxooctanoyl-[acp]. Hexanoyl-[acp] + Malonyl-[acyl-carrier protein] <=> 3-Oxooctanoyl-[acp] + CO2 + Acyl-carrier protein (R04957, EC 2.3.1.-). Catalysed by fatty acid synthase, bacteria type: F6B93_15935.
(10) 3-Oxooctanoyl-[acp] => (3R)-3-Hydroxyoctanoyl-[acyl-carrier protein]. (3R)-3-Hydroxyoctanoyl-[acyl-carrier protein] + NADP+ <=> 3-Oxooctanoyl-[acp] + NADPH + H+ (R04536, EC 1.1.1.100, 2.3.1.-). Catalysed by 3-oxoacyl-[acyl-carrier protein] reductase: F6B93_01920, F6B93_12870, fabG; fatty acid synthase, bacteria type: F6B93_15935.
(11) (3R)-3-Hydroxyoctanoyl-[acyl-carrier protein] => trans-Oct-2-enoyl-[acp]. (3R)-3-Hydroxyoctanoyl-[acyl-carrier protein] <=> trans-Oct-2-enoyl-[acp] + H2O (R04537, EC 2.3.1.-). Catalysed by fatty acid synthase, bacteria type: F6B93_15935.
(12) trans-Oct-2-enoyl-[acp] => Octanoyl-[acp]. Octanoyl-[acp] + NAD+ <=> trans-Oct-2-enoyl-[acp] + NADH + H+ (R04958, EC 2.3.1.-). Catalysed by fatty acid synthase, bacteria type: F6B93_15935.
(13) Octanoyl-[acp] + Malonyl-[acyl-carrier protein] => 3-Oxodecanoyl-[acp]. Octanoyl-[acp] + Malonyl-[acyl-carrier protein] <=> 3-Oxodecanoyl-[acp] + CO2 + Acyl-carrier protein (R04960, EC 2.3.1.-). Catalysed by fatty acid synthase, bacteria type: F6B93_15935.
(14) 3-Oxodecanoyl-[acp] => (3R)-3-Hydroxydecanoyl-[acyl-carrier protein]. (3R)-3-Hydroxydecanoyl-[acyl-carrier protein] + NADP+ <=> 3-Oxodecanoyl-[acp] + NADPH (R04534, EC 1.1.1.100, 2.3.1.-). Catalysed by 3-oxoacyl-[acyl-carrier protein] reductase: F6B93_01920, F6B93_12870, fabG; fatty acid synthase, bacteria type: F6B93_15935.
(15) (3R)-3-Hydroxydecanoyl-[acyl-carrier protein] => trans-Dec-2-enoyl-[acp]. (3R)-3-Hydroxydecanoyl-[acyl-carrier protein] <=> trans-Dec-2-enoyl-[acp] + H2O (R04535, EC 2.3.1.-). Catalysed by fatty acid synthase, bacteria type: F6B93_15935.
(16) trans-Dec-2-enoyl-[acp] => Decanoyl-[acp]. Decanoyl-[acp] + NAD+ <=> trans-Dec-2-enoyl-[acp] + NADH + H+ (R04961, EC 2.3.1.-). Catalysed by fatty acid synthase, bacteria type: F6B93_15935.
(17) Decanoyl-[acp] + Malonyl-[acyl-carrier protein] => 3-Oxododecanoyl-[acp]. Decanoyl-[acp] + Malonyl-[acyl-carrier protein] <=> 3-Oxododecanoyl-[acp] + CO2 + Acyl-carrier protein (R04963, EC 2.3.1.-). Catalysed by fatty acid synthase, bacteria type: F6B93_15935.
(18) 3-Oxododecanoyl-[acp] => (3R)-3-Hydroxydodecanoyl-[acyl-carrier protein]. (3R)-3-Hydroxydodecanoyl-[acyl-carrier protein] + NADP+ <=> 3-Oxododecanoyl-[acp] + NADPH + H+ (R04964, EC 1.1.1.100, 2.3.1.-). Catalysed by 3-oxoacyl-[acyl-carrier protein] reductase: F6B93_01920, F6B93_12870, fabG; fatty acid synthase, bacteria type: F6B93_15935.
(19) (3R)-3-Hydroxydodecanoyl-[acyl-carrier protein] => trans-Dodec-2-enoyl-[acp]. (3R)-3-Hydroxydodecanoyl-[acyl-carrier protein] <=> trans-Dodec-2-enoyl-[acp] + H2O (R04965, EC 2.3.1.-). Catalysed by fatty acid synthase, bacteria type: F6B93_15935.
(20) trans-Dodec-2-enoyl-[acp] => Dodecanoyl-[acyl-carrier protein]. Dodecanoyl-[acyl-carrier protein] + NAD+ <=> trans-Dodec-2-enoyl-[acp] + NADH + H+ (R04724, EC 2.3.1.-). Catalysed by fatty acid synthase, bacteria type: F6B93_15935.
(21) Dodecanoyl-[acyl-carrier protein] + Malonyl-[acyl-carrier protein] => 3-Oxotetradecanoyl-[acp]. Dodecanoyl-[acyl-carrier protein] + Malonyl-[acyl-carrier protein] <=> 3-Oxotetradecanoyl-[acp] + CO2 + Acyl-carrier protein (R04726, EC 2.3.1.-). Catalysed by fatty acid synthase, bacteria type: F6B93_15935.
(22) 3-Oxotetradecanoyl-[acp] => (3R)-3-Hydroxytetradecanoyl-[acyl-carrier protein]. (3R)-3-Hydroxytetradecanoyl-[acyl-carrier protein] + NADP+ <=> 3-Oxotetradecanoyl-[acp] + NADPH + H+ (R04566, EC 1.1.1.100, 2.3.1.-). Catalysed by 3-oxoacyl-[acyl-carrier protein] reductase: F6B93_01920, F6B93_12870, fabG; fatty acid synthase, bacteria type: F6B93_15935.
(23) (3R)-3-Hydroxytetradecanoyl-[acyl-carrier protein] => trans-Tetradec-2-enoyl-[acp]. (3R)-3-Hydroxytetradecanoyl-[acyl-carrier protein] <=> trans-Tetradec-2-enoyl-[acp] + H2O (R04568, EC 2.3.1.-). Catalysed by fatty acid synthase, bacteria type: F6B93_15935.
(24) trans-Tetradec-2-enoyl-[acp] => Tetradecanoyl-[acp]. Tetradecanoyl-[acp] + NAD+ <=> trans-Tetradec-2-enoyl-[acp] + NADH + H+ (R04966, EC 2.3.1.-). Catalysed by fatty acid synthase, bacteria type: F6B93_15935.
(25) Tetradecanoyl-[acp] + Malonyl-[acyl-carrier protein] => 3-Oxohexadecanoyl-[acp]. Tetradecanoyl-[acp] + Malonyl-[acyl-carrier protein] <=> 3-Oxohexadecanoyl-[acp] + CO2 + Acyl-carrier protein (R04968, EC 2.3.1.-). Catalysed by fatty acid synthase, bacteria type: F6B93_15935.
(26) 3-Oxohexadecanoyl-[acp] => (3R)-3-Hydroxypalmitoyl-[acyl-carrier protein]. (3R)-3-Hydroxypalmitoyl-[acyl-carrier protein] + NADP+ <=> 3-Oxohexadecanoyl-[acp] + NADPH + H+ (R04543, EC 1.1.1.100, 2.3.1.-). Catalysed by 3-oxoacyl-[acyl-carrier protein] reductase: F6B93_01920, F6B93_12870, fabG; fatty acid synthase, bacteria type: F6B93_15935.
(27) (3R)-3-Hydroxypalmitoyl-[acyl-carrier protein] => trans-Hexadec-2-enoyl-[acp]. (3R)-3-Hydroxypalmitoyl-[acyl-carrier protein] <=> trans-Hexadec-2-enoyl-[acp] + H2O (R04544, EC 2.3.1.-). Catalysed by fatty acid synthase, bacteria type: F6B93_15935.
(28) trans-Hexadec-2-enoyl-[acp] => Hexadecanoyl-[acp]. Hexadecanoyl-[acp] + NAD+ <=> trans-Hexadec-2-enoyl-[acp] + NADH + H+ (R04969, EC 2.3.1.-). Catalysed by fatty acid synthase, bacteria type: F6B93_15935.

## beta-Oxidation (module M00087, complete in this genome)
(1) Palmitoyl-CoA => trans-Hexadec-2-enoyl-CoA. Palmitoyl-CoA + FAD <=> trans-Hexadec-2-enoyl-CoA + FADH2 (R01279, EC 1.3.3.6, 1.3.8.7, 1.3.8.8). Catalysed by acyl-CoA oxidase: F6B93_14805; acyl-CoA dehydrogenase: F6B93_00855, F6B93_01250, F6B93_01385, F6B93_01850, F6B93_06120, F6B93_06185, F6B93_18260, F6B93_19125, F6B93_21650; long-chain-acyl-CoA dehydrogenase: F6B93_08055.
(2) trans-Hexadec-2-enoyl-CoA <=> (S)-3-Hydroxyhexadecanoyl-CoA. (S)-3-Hydroxyhexadecanoyl-CoA <=> trans-Hexadec-2-enoyl-CoA + H2O (R04738, EC 4.2.1.17). Catalysed by enoyl-CoA hydratase: F6B93_06705, F6B93_09455, F6B93_15725, F6B93_17610; 3-hydroxyacyl-CoA dehydrogenase / enoyl-CoA hydratase / 3-hydroxybutyryl-CoA epimerase: F6B93_18915.
(3) (S)-3-Hydroxyhexadecanoyl-CoA <=> 3-Oxopalmitoyl-CoA. (S)-3-Hydroxyhexadecanoyl-CoA + NAD+ <=> 3-Oxopalmitoyl-CoA + NADH + H+ (R04737, EC 1.1.1.35). Catalysed by 3-hydroxyacyl-CoA dehydrogenase / enoyl-CoA hydratase / 3-hydroxybutyryl-CoA epimerase: F6B93_18915.
(4) 3-Oxopalmitoyl-CoA <=> Tetradecanoyl-CoA + Acetyl-CoA. Tetradecanoyl-CoA + Acetyl-CoA <=> CoA + 3-Oxopalmitoyl-CoA (R03991, EC 2.3.1.16). Catalysed by acetyl-CoA acyltransferase: F6B93_00745, F6B93_07765, F6B93_19115, F6B93_20345, F6B93_20425.
(5) Tetradecanoyl-CoA => trans-Tetradec-2-enoyl-CoA. Tetradecanoyl-CoA + FAD <=> trans-Tetradec-2-enoyl-CoA + FADH2 (R03990, EC 1.3.3.6, 1.3.8.7, 1.3.8.8). Catalysed by acyl-CoA oxidase: F6B93_14805; acyl-CoA dehydrogenase: F6B93_00855, F6B93_01250, F6B93_01385, F6B93_01850, F6B93_06120, F6B93_06185, F6B93_18260, F6B93_19125, F6B93_21650; long-chain-acyl-CoA dehydrogenase: F6B93_08055.
(6) trans-Tetradec-2-enoyl-CoA <=> (S)-3-Hydroxytetradecanoyl-CoA. (S)-3-Hydroxytetradecanoyl-CoA <=> trans-Tetradec-2-enoyl-CoA + H2O (R04740, EC 4.2.1.17). Catalysed by enoyl-CoA hydratase: F6B93_06705, F6B93_09455, F6B93_15725, F6B93_17610; 3-hydroxyacyl-CoA dehydrogenase / enoyl-CoA hydratase / 3-hydroxybutyryl-CoA epimerase: F6B93_18915.
(7) (S)-3-Hydroxytetradecanoyl-CoA <=> 3-Oxotetradecanoyl-CoA. (S)-3-Hydroxytetradecanoyl-CoA + NAD+ <=> 3-Oxotetradecanoyl-CoA + NADH (R04739, EC 1.1.1.35). Catalysed by 3-hydroxyacyl-CoA dehydrogenase / enoyl-CoA hydratase / 3-hydroxybutyryl-CoA epimerase: F6B93_18915.
(8) 3-Oxotetradecanoyl-CoA <=> Lauroyl-CoA + Acetyl-CoA. Lauroyl-CoA + Acetyl-CoA <=> CoA + 3-Oxotetradecanoyl-CoA (R03858, EC 2.3.1.16). Catalysed by acetyl-CoA acyltransferase: F6B93_00745, F6B93_07765, F6B93_19115, F6B93_20345, F6B93_20425.
(9) Lauroyl-CoA => 2-trans-Dodecenoyl-CoA. Lauroyl-CoA + FAD <=> 2-trans-Dodecenoyl-CoA + FADH2 (R03857, EC 1.3.3.6, 1.3.8.7, 1.3.8.8). Catalysed by acyl-CoA oxidase: F6B93_14805; acyl-CoA dehydrogenase: F6B93_00855, F6B93_01250, F6B93_01385, F6B93_01850, F6B93_06120, F6B93_06185, F6B93_18260, F6B93_19125, F6B93_21650; long-chain-acyl-CoA dehydrogenase: F6B93_08055.
(10) 2-trans-Dodecenoyl-CoA <=> (S)-3-Hydroxydodecanoyl-CoA. (S)-3-Hydroxydodecanoyl-CoA <=> 2-trans-Dodecenoyl-CoA + H2O (R04170, EC 4.2.1.17). Catalysed by enoyl-CoA hydratase: F6B93_06705, F6B93_09455, F6B93_15725, F6B93_17610; 3-hydroxyacyl-CoA dehydrogenase / enoyl-CoA hydratase / 3-hydroxybutyryl-CoA epimerase: F6B93_18915.
(11) (S)-3-Hydroxydodecanoyl-CoA <=> 3-Oxododecanoyl-CoA. (S)-3-Hydroxydodecanoyl-CoA + NAD+ <=> 3-Oxododecanoyl-CoA + NADH + H+ (R04741, EC 1.1.1.35). Catalysed by 3-hydroxyacyl-CoA dehydrogenase / enoyl-CoA hydratase / 3-hydroxybutyryl-CoA epimerase: F6B93_18915.
(12) 3-Oxododecanoyl-CoA <=> Decanoyl-CoA + Acetyl-CoA. Decanoyl-CoA + Acetyl-CoA <=> CoA + 3-Oxododecanoyl-CoA (R04742, EC 2.3.1.16). Catalysed by acetyl-CoA acyltransferase: F6B93_00745, F6B93_07765, F6B93_19115, F6B93_20345, F6B93_20425.
(13) Decanoyl-CoA => trans-Dec-2-enoyl-CoA. Decanoyl-CoA + FAD <=> trans-Dec-2-enoyl-CoA + FADH2 (R04754, EC 1.3.3.6, 1.3.8.7, 1.3.8.8). Catalysed by acyl-CoA oxidase: F6B93_14805; acyl-CoA dehydrogenase: F6B93_00855, F6B93_01250, F6B93_01385, F6B93_01850, F6B93_06120, F6B93_06185, F6B93_18260, F6B93_19125, F6B93_21650; long-chain-acyl-CoA dehydrogenase: F6B93_08055.
(14) trans-Dec-2-enoyl-CoA <=> (S)-Hydroxydecanoyl-CoA. (S)-Hydroxydecanoyl-CoA <=> trans-Dec-2-enoyl-CoA + H2O (R04744, EC 4.2.1.17). Catalysed by enoyl-CoA hydratase: F6B93_06705, F6B93_09455, F6B93_15725, F6B93_17610; 3-hydroxyacyl-CoA dehydrogenase / enoyl-CoA hydratase / 3-hydroxybutyryl-CoA epimerase: F6B93_18915.
(15) (S)-Hydroxydecanoyl-CoA <=> 3-Oxodecanoyl-CoA. Reaction R04743. No gene is listed for this step.
(16) 3-Oxodecanoyl-CoA <=> Octanoyl-CoA + Acetyl-CoA. Octanoyl-CoA + Acetyl-CoA <=> CoA + 3-Oxodecanoyl-CoA (R03778, EC 2.3.1.16). Catalysed by acetyl-CoA acyltransferase: F6B93_00745, F6B93_07765, F6B93_19115, F6B93_20345, F6B93_20425.
(17) Octanoyl-CoA => trans-Oct-2-enoyl-CoA. Octanoyl-CoA + FAD <=> trans-Oct-2-enoyl-CoA + FADH2 (R03777, EC 1.3.3.6, 1.3.8.7, 1.3.8.8). Catalysed by acyl-CoA oxidase: F6B93_14805; acyl-CoA dehydrogenase: F6B93_00855, F6B93_01250, F6B93_01385, F6B93_01850, F6B93_06120, F6B93_06185, F6B93_18260, F6B93_19125, F6B93_21650; long-chain-acyl-CoA dehydrogenase: F6B93_08055.
(18) trans-Oct-2-enoyl-CoA <=> (S)-3-Hydroxyoctanoyl-CoA. (S)-3-Hydroxyoctanoyl-CoA <=> trans-Oct-2-enoyl-CoA + H2O (R04746, EC 4.2.1.17). Catalysed by enoyl-CoA hydratase: F6B93_06705, F6B93_09455, F6B93_15725, F6B93_17610; 3-hydroxyacyl-CoA dehydrogenase / enoyl-CoA hydratase / 3-hydroxybutyryl-CoA epimerase: F6B93_18915.
(19) (S)-3-Hydroxyoctanoyl-CoA <=> 3-Oxooctanoyl-CoA. (S)-3-Hydroxyoctanoyl-CoA + NAD+ <=> 3-Oxooctanoyl-CoA + NADH + H+ (R04745, EC 1.1.1.35). Catalysed by 3-hydroxyacyl-CoA dehydrogenase / enoyl-CoA hydratase / 3-hydroxybutyryl-CoA epimerase: F6B93_18915.
(20) 3-Oxooctanoyl-CoA <=> Hexanoyl-CoA + Acetyl-CoA. Hexanoyl-CoA + Acetyl-CoA <=> CoA + 3-Oxooctanoyl-CoA (R04747, EC 2.3.1.16). Catalysed by acetyl-CoA acyltransferase: F6B93_00745, F6B93_07765, F6B93_19115, F6B93_20345, F6B93_20425.
(21) Hexanoyl-CoA => trans-Hex-2-enoyl-CoA. Hexanoyl-CoA + FAD <=> trans-Hex-2-enoyl-CoA + FADH2 (R04751, EC 1.3.3.6, 1.3.8.7, 1.3.8.8). Catalysed by acyl-CoA oxidase: F6B93_14805; acyl-CoA dehydrogenase: F6B93_00855, F6B93_01250, F6B93_01385, F6B93_01850, F6B93_06120, F6B93_06185, F6B93_18260, F6B93_19125, F6B93_21650; long-chain-acyl-CoA dehydrogenase: F6B93_08055.
(22) trans-Hex-2-enoyl-CoA <=> (S)-Hydroxyhexanoyl-CoA. (S)-Hydroxyhexanoyl-CoA <=> trans-Hex-2-enoyl-CoA + H2O (R04749, EC 4.2.1.17). Catalysed by enoyl-CoA hydratase: F6B93_06705, F6B93_09455, F6B93_15725, F6B93_17610; 3-hydroxyacyl-CoA dehydrogenase / enoyl-CoA hydratase / 3-hydroxybutyryl-CoA epimerase: F6B93_18915.
(23) (S)-Hydroxyhexanoyl-CoA <=> 3-Oxohexanoyl-CoA. (S)-Hydroxyhexanoyl-CoA + NAD+ <=> 3-Oxohexanoyl-CoA + NADH + H+ (R04748, EC 1.1.1.35). Catalysed by 3-hydroxyacyl-CoA dehydrogenase / enoyl-CoA hydratase / 3-hydroxybutyryl-CoA epimerase: F6B93_18915.
(24) 3-Oxohexanoyl-CoA <=> Butanoyl-CoA + Acetyl-CoA. Acetyl-CoA + Butanoyl-CoA <=> CoA + 3-Oxohexanoyl-CoA (R01177, EC 2.3.1.16, 2.3.1.9). Catalysed by acetyl-CoA C-acetyltransferase: F6B93_01925, F6B93_11385, F6B93_12035, F6B93_16135, F6B93_16295, F6B93_17595, F6B93_18655, F6B93_18920, F6B93_20230; acetyl-CoA acyltransferase: F6B93_00745, F6B93_07765, F6B93_19115, F6B93_20345, F6B93_20425.
(25) Butanoyl-CoA <=> Crotonoyl-CoA. Butanoyl-CoA + FAD <=> FADH2 + Crotonoyl-CoA (R01175, EC 1.3.3.6, 1.3.8.7). Catalysed by acyl-CoA oxidase: F6B93_14805; acyl-CoA dehydrogenase: F6B93_00855, F6B93_01250, F6B93_01385, F6B93_01850, F6B93_06120, F6B93_06185, F6B93_18260, F6B93_19125, F6B93_21650.
(26) Crotonoyl-CoA <=> (S)-3-Hydroxybutanoyl-CoA. (S)-3-Hydroxybutanoyl-CoA <=> Crotonoyl-CoA + H2O (R03026, EC 4.2.1.17). Catalysed by enoyl-CoA hydratase: F6B93_06705, F6B93_09455, F6B93_15725, F6B93_17610; 3-hydroxyacyl-CoA dehydrogenase / enoyl-CoA hydratase / 3-hydroxybutyryl-CoA epimerase: F6B93_18915.
(27) (S)-3-Hydroxybutanoyl-CoA <=> Acetoacetyl-CoA. (S)-3-Hydroxybutanoyl-CoA + NAD+ <=> Acetoacetyl-CoA + NADH + H+ (R01975, EC 1.1.1.35). Catalysed by 3-hydroxyacyl-CoA dehydrogenase / enoyl-CoA hydratase / 3-hydroxybutyryl-CoA epimerase: F6B93_18915.
(28) Acetoacetyl-CoA <=> Acetyl-CoA. 2 Acetyl-CoA <=> CoA + Acetoacetyl-CoA (R00238, EC 2.3.1.16, 2.3.1.9). Catalysed by acetyl-CoA C-acetyltransferase: F6B93_01925, F6B93_11385, F6B93_12035, F6B93_16135, F6B93_16295, F6B93_17595, F6B93_18655, F6B93_18920, F6B93_20230; acetyl-CoA acyltransferase: F6B93_00745, F6B93_07765, F6B93_19115, F6B93_20345, F6B93_20425.

## Fatty acid biosynthesis, initiation (module M00082, complete in this genome)
(1) Acetyl-CoA => Malonyl-CoA. ATP + Acetyl-CoA + HCO3- <=> ADP + Orthophosphate + Malonyl-CoA (R00742, EC 6.4.1.2). Catalysed by acetyl-CoA carboxylase biotin carboxyl carrier protein: F6B93_05690; acetyl-CoA/propionyl-CoA/long-chain acyl-CoA carboxylase, biotin carboxylase, biotin carboxyl carrier protein: F6B93_05355; acetyl-CoA/propionyl-CoA carboxylase carboxyl transferase subunit: F6B93_13975.
(2) Malonyl-CoA => Malonyl-[acyl-carrier protein]. Malonyl-CoA + Acyl-carrier protein <=> CoA + Malonyl-[acyl-carrier protein] (R01626, EC 2.3.1.39, 2.3.1.-). Catalysed by [acyl-carrier-protein] S-malonyltransferase: F6B93_04070, F6B93_13955; fatty acid synthase, bacteria type: F6B93_15935.
(3) From the substrate of step 1: Acetyl-CoA => Acetyl-[acyl-carrier protein]. Acetyl-CoA + Acyl-carrier protein <=> CoA + Acetyl-[acyl-carrier protein] (R01624, EC 2.3.1.-). Catalysed by fatty acid synthase, bacteria type: F6B93_15935.
(4) Acetyl-[acyl-carrier protein] + Malonyl-[acyl-carrier protein] => Acetoacetyl-[acp]. Reaction R04355 (F6B93_15935), as in step 1 of module M00083.
Alternative to steps 3-4: Acetyl-CoA + Malonyl-[acyl-carrier protein] => Acetoacetyl-[acp]. Acetyl-CoA + Malonyl-[acyl-carrier protein] <=> Acetoacetyl-[acp] + CoA + CO2 (R10707, EC 2.3.1.180). Catalysed by 3-oxoacyl-[acyl-carrier-protein] synthase III: F6B93_10685.

## Further reactions
(6Z,9Z,12Z,15Z,18Z,21Z)-Tetracosahexaenoyl-CoA => (2E,6Z,9Z,12Z,15Z,18Z,21Z)-Tetracosaheptaenoyl-CoA. (6Z,9Z,12Z,15Z,18Z,21Z)-Tetracosahexaenoyl-CoA + Oxygen <=> (2E,6Z,9Z,12Z,15Z,18Z,21Z)-Tetracosaheptaenoyl-CoA + Hydrogen peroxide (R07934, EC 1.3.3.6). Catalysed by acyl-CoA oxidase: F6B93_14805.
(6Z,9Z,12Z,15Z,18Z)-Tetracosapentaenoyl-CoA => (2E,6Z,9Z,12Z,15Z,18Z)-Tetracosahexaenoyl-CoA. (6Z,9Z,12Z,15Z,18Z)-Tetracosapentaenoyl-CoA + Oxygen <=> (2E,6Z,9Z,12Z,15Z,18Z)-Tetracosahexaenoyl-CoA + Hydrogen peroxide (R07950, EC 1.3.3.6). Catalysed by acyl-CoA oxidase: F6B93_14805.
Hexadecanoic acid => Palmitoyl-CoA. ATP + Hexadecanoic acid + CoA <=> AMP + Palmitoyl-CoA + Diphosphate (R01280, EC 6.2.1.3). Catalysed by long-chain-fatty-acid---CoA ligase: F6B93_00505, F6B93_13565, F6B93_18305.
Hexadecanoyl-[acp] => 3-Oxostearoyl-[acp]. Hexadecanoyl-[acp] + Malonyl-[acyl-carrier protein] <=> 3-Oxostearoyl-[acp] + Acyl-carrier protein + CO2 (R07762, EC 2.3.1.-). Catalysed by fatty acid synthase, bacteria type: F6B93_15935.
3-Oxostearoyl-[acp] => (3R)-3-Hydroxyoctadecanoyl-[acyl-carrier protein]. 3-Oxostearoyl-[acp] + NADPH + H+ <=> (3R)-3-Hydroxyoctadecanoyl-[acyl-carrier protein] + NADP+ (R07763, EC 1.1.1.100, 2.3.1.-). Catalysed by 3-oxoacyl-[acyl-carrier protein] reductase: F6B93_01920, F6B93_12870, fabG; fatty acid synthase, bacteria type: F6B93_15935.
(3R)-3-Hydroxyoctadecanoyl-[acyl-carrier protein] => (2E)-Octadecenoyl-[acp]. (3R)-3-Hydroxyoctadecanoyl-[acyl-carrier protein] <=> (2E)-Octadecenoyl-[acp] + H2O (R07764, EC 2.3.1.-). Catalysed by fatty acid synthase, bacteria type: F6B93_15935.
(2E)-Octadecenoyl-[acp] => Octadecanoyl-[acyl-carrier protein]. (2E)-Octadecenoyl-[acp] + NADH + H+ <=> Octadecanoyl-[acyl-carrier protein] + NAD+ (R07765, EC 2.3.1.-). Catalysed by fatty acid synthase, bacteria type: F6B93_15935.
Links Octadecanoyl-[acyl-carrier protein] and Oleoyl-[acyl-carrier protein]. Octadecanoyl-[acyl-carrier protein] + 2 Reduced ferredoxin + Oxygen + 2 H+ <=> Oleoyl-[acyl-carrier protein] + 2 Oxidized ferredoxin + 2 H2O (R03370, EC 1.14.19.2). Catalysed by acyl-[acyl-carrier protein] desaturase: F6B93_15060, F6B93_19495; acyl-[acyl-carrier protein] desaturase: F6B93_17485.
Hexadecanoyl-[acp] => Palmitoyl-CoA. Hexadecanoyl-[acp] + CoA <=> Palmitoyl-CoA + Acyl-carrier protein (R10700, EC 2.3.1.-). Catalysed by fatty acid synthase, bacteria type: F6B93_15935.
Links Stearoyl-CoA and Oleoyl-CoA. Stearoyl-CoA + NADPH + H+ + Oxygen <=> Oleoyl-CoA + NADP+ + 2 H2O (R12048, EC 1.14.19.-). Catalysed by NADPH-dependent stearoyl-CoA 9-desaturase: F6B93_01270, F6B93_05635; stearoyl-CoA 9-desaturase NADPH oxidoreductase: F6B93_01265, F6B93_05630.

## Modules complete in this genome
beta-Oxidation, acyl-CoA synthesis (M00086)
Fatty acid biosynthesis, initiation (M00082)
Fatty acid biosynthesis, elongation (M00083)
beta-Oxidation (M00087)
